Organism: Homo sapiens
Category: Metabolite Pathway / Metabolic

Summary
A triglyceride (TG, triacylglycerol, TAG, or triacylglyceride) is an ester derived from glycerol and three fatty acids. Triglycerides are the main constituents of body fat in humans and other animals, as well as vegetable fat. They are also present in the blood to enable the bidirectional transference of adipose fat and blood glucose from the liver, and are a major component of human skin oils. (Wikipedia) De novo biosynthesis of triglycerides is also known as the phosphatidic acid pathway, and it is mainly associated with the liver and adipose tissue. All membrane-localized enzymes are coloured dark green in the image. First, dihydroxyacetone phosphate (or glycerone phosphate) from glycolysis is used by the cytosolic enzyme glycerol-3-phosphate dehydrogenase [NAD(+)] to synthesize sn-glycerol 3-phosphate. Second, the mitochondrial outer membrane enzyme glycerol-3-phosphate acyltransferase esterifies an acyl-group to the sn-1 position of sn-glycerol 3-phosphate to form 1-acyl-sn-glycerol 3-phosphate (lysophosphatidic acid or LPA). The next three steps are localized to the endoplasmic reticulum membrane. The enzyme 1-acyl-sn-glycerol-3-phosphate acyltransferase converts LPA into phosphatidic acid (1,2-diacyl-sn-glycerol 3-phosphate) by esterifying an acyl-group to the sn-2 position of the glycerol backbone. Next, magnesium-dependent phosphatidate phosphatase catalyzes the conversion of phosphatidic acid into diacylglycerol. Last, the enzyme diacylglycerol O-acyltransferase synthesizes triacylglycerol from diacylglycerol and a fatty acyl-CoA.

Proteins
Glycerol-3-phosphate acyltransferase 1, mitochondrial (GPAM, Q9HCL2); Glycerol-3-phosphate dehydrogenase [NAD(+)], cytoplasmic (GPD1, P21695); 1-acyl-sn-glycerol-3-phosphate acyltransferase alpha (AGPAT1, Q99943); Diacylglycerol O-acyltransferase 1 (DGAT1, O75907); Phosphatidate phosphatase LPIN1 (LPIN1, Q14693)

Metabolites
Adrenoyl-CoA; Coenzyme A; DG(16:1(9Z)/15:0/0:0); Dihydroxyacetone phosphate; Glycerol 3-phosphate; Hydrogen Ion; LPA(16:1(9Z)/0:0); NAD; NADH; PA(16:1(9Z)/15:0); Palmitoleyl-CoA; Pentadecanoyl-CoA; Phosphate; TG(16:1(9Z)/15:0/22:4(7Z,10Z,13Z,16Z)); Water

Reactions
1. NADH + Dihydroxyacetone phosphate + Hydrogen Ion => NAD + Glycerol 3-phosphate; catalyst: Glycerol-3-phosphate dehydrogenase [NAD(+)], cytoplasmic (GPD1)
2. Palmitoleyl-CoA + Glycerol 3-phosphate => Coenzyme A + LPA(16:1(9Z)/0:0); catalyst: Glycerol-3-phosphate acyltransferase 1, mitochondrial (GPAM)
3. LPA(16:1(9Z)/0:0) + Pentadecanoyl-CoA => Coenzyme A + PA(16:1(9Z)/15:0); catalyst: 1-acyl-sn-glycerol-3-phosphate acyltransferase alpha (AGPAT1)
4. Water + PA(16:1(9Z)/15:0) => DG(16:1(9Z)/15:0/0:0) + Phosphate; catalyst: Phosphatidate phosphatase LPIN1 (LPIN1)
5. DG(16:1(9Z)/15:0/0:0) + Adrenoyl-CoA => Coenzyme A + TG(16:1(9Z)/15:0/22:4(7Z,10Z,13Z,16Z)); catalyst: Diacylglycerol O-acyltransferase 1 (DGAT1)

Linked pathways
Glycolysis via Dihydroxyacetone phosphate

References
PMID 18238778, PMID 21873652, PMID 16214399, PMID 8944226, PMID 24549054, PMID 7772607, PMID 14702039, PMID 17974005

Pathway: De Novo Triacylglycerol Biosynthesis TG(16:1(9Z)/15:0/22:4(7Z,10Z,13Z,16Z)) (SMP0021206, PW022081)